GeneralModelUpdatedV2 (HelikarLab/COMO): Purine synthesis
Organism: Homo sapiens
15 reactions and 9 genes.

1. Adenosine Kinase
   Adenosine + GTP → H+ + AMP + GDP  (cytosol)
   Evidence: PMID 16816105, 17403938

2. Adenosine Kinase
   Adenosine + Deoxyguanosine-5'-Triphosphate → H+ + AMP + Deoxyguanosine-5'-Diphosphate  (cytosol)
   Evidence: PMID 16816105, 17403938

3. Insosine Kinase, EC 2.7.1.73
   ATP + Inosine → H+ + ADP + Inosine-5'-Monophosphate  (cytosol)

4. IMP Cyclohydrolase, EC 3.5.4.10
   H2O + Inosine-5'-Monophosphate ⇌ 5-Formamido-1-(5-Phospho-D-Ribosyl)Imidazole-4-Carboxamide  (cytosol)
   Genes: ATIC
   Evidence: PMID 11948179, 14966129, 9378707

5. Phosphoribosylaminoimidazolecarboxamide Formyltransferase, EC 2.1.2.3
   10-Formyltetrahydrofolate + 5-Amino-1-(5-Phospho-D-Ribosyl)Imidazole-4-Carboxamide ⇌ 5,6,7,8-Tetrahydrofolate + 5-Formamido-1-(5-Phospho-D-Ribosyl)Imidazole-4-Carboxamide  (cytosol)
   Genes: ATIC
   Evidence: PMID 11948179, 14966129, 9378707

6. Phosphoribosylglycinamide Formyltransferase, EC 2.1.2.2
   10-Formyltetrahydrofolate + N1-(5-Phospho-D-Ribosyl)Glycinamide ⇌ H+ + 5,6,7,8-Tetrahydrofolate + N2-Formyl-N1-(5-Phospho-D-Ribosyl)Glycinamide  (cytosol)
   Genes: GART
   Evidence: PMID 12450384, 2183217, 9328467, 9473452

7. Phosphoribosylformylglycinamidine Synthase, EC 6.3.5.3
   H2O + ATP + L-Glutamine + N2-Formyl-N1-(5-Phospho-D-Ribosyl)Glycinamide → H+ + ADP + Orthophosphate + L-Glutamate + 2-(Formamido)-N1-(5-Phospho-D-Ribosyl)Acetamidine  (cytosol)
   Genes: PFAS

8. 2- (Formamido)-N1- (5-Phosphoribosyl)Acetamidine Cyclo-Ligase (ADP-Forming), EC 6.3.3.1
   ATP + 2-(Formamido)-N1-(5-Phospho-D-Ribosyl)Acetamidine → 2 H+ + ADP + Orthophosphate + 5-Amino-1-(5-Phospho-D-Ribosyl)Imidazole  (cytosol)
   Genes: GART
   Evidence: PMID 4084560

9. Phosphoribosylaminoimidazole Carboxylase, EC 4.1.1.21
   CO2 + 5-Amino-1-(5-Phospho-D-Ribosyl)Imidazole ⇌ H+ + 5-Amino-1-(5-Phospho-D-Ribosyl)Imidazole-4-Carboxylate  (cytosol)
   Genes: PAICS

10. Phosphoribosylaminoimidazolesuccinocarboxamide Synthase, EC 1.3.99.3
   ATP + L-Aspartate + 5-Amino-1-(5-Phospho-D-Ribosyl)Imidazole-4-Carboxylate → H+ + ADP + Orthophosphate + (S)-2-[5-Amino-1-(5-Phospho-D-Ribosyl)Imidazole-4-Carboxamido]Succinate  (cytosol)
   Genes: PAICS

11. Adenylosuccinate Lyase, EC 4.3.2.2
   (S)-2-[5-Amino-1-(5-Phospho-D-Ribosyl)Imidazole-4-Carboxamido]Succinate → Fumarate + 5-Amino-1-(5-Phospho-D-Ribosyl)Imidazole-4-Carboxamide  (cytosol)
   Genes: ADSL
   Evidence: PMID 1302001, 2004782

12. Glutamine Phosphoribosyldiphosphate Amidotransferase, EC 2.4.2.14
   H2O + L-Glutamine + 5-Phospho-Alpha-D-Ribose 1-Diphosphate → L-Glutamate + Diphosphate + 5-Phospho-Beta-D-Ribosylamine  (cytosol)
   Genes: PPAT
   Evidence: PMID 8106516, 8380692, 9108165

13. Phosphoribosylglycinamide Synthase, EC 6.3.4.13
   ATP + Glycine + 5-Phospho-Beta-D-Ribosylamine → H+ + ADP + Orthophosphate + N1-(5-Phospho-D-Ribosyl)Glycinamide  (cytosol)
   Genes: GART

14. Xanthine Phosphoribosyltransferase, EC 2.4.2.22
   Xanthine + 5-Phospho-Alpha-D-Ribose 1-Diphosphate → Diphosphate + Xanthylic Acid  (cytosol)

15. Uridine Kinase, EC 2.7.1.48
   GTP + Uridine → H+ + GDP + Uridine-5'-Monophosphate  (cytosol)
   Genes: UCK1 or UCK2 or UCKL1